Cardiolipin Biosynthesis CL(8:0/19:0/19:0/20:0) (SMP0327740)

Organism: Mus musculus
Category: Metabolite Pathway / Metabolic

Description
Cardiolipin (CL) is an important component of the inner mitochondrial membrane where it constitutes about 20% of the total lipid composition. It is essential for the optimal function of numerous enzymes that are involved in mitochondrial energy metabolism (Wikipedia). Cardiolipin biosynthesis occurs mainly in the mitochondria, but there also exists an alternative synthesis route for CDP-diacylglycerol that takes place in the endoplasmic reticulum. This second route may supplement this pathway. All membrane-localized enzymes are coloured dark green in the image. First, dihydroxyacetone phosphate (or glycerone phosphate) from glycolysis is used by the cytosolic enzyme glycerol-3-phosphate dehydrogenase [NAD(+)] to synthesize sn-glycerol 3-phosphate. Second, the mitochondrial outer membrane enzyme glycerol-3-phosphate acyltransferase esterifies an acyl-group to the sn-1 position of sn-glycerol 3-phosphate to form 1-acyl-sn-glycerol 3-phosphate (lysophosphatidic acid or LPA). Third, the enzyme 1-acyl-sn-glycerol-3-phosphate acyltransferase converts LPA into phosphatidic acid (PA or 1,2-diacyl-sn-glycerol 3-phosphate) by esterifying an acyl-group to the sn-2 position of the glycerol backbone. PA is then transferred to the inner mitochondrial membrane to continue cardiolipin synthesis. Fourth, magnesium-dependent phosphatidate cytidylyltransferase catalyzes the conversion of PA into CDP-diacylglycerol. Fifth, CDP-diacylglycerol--glycerol-3-phosphate 3-phosphatidyltransferase synthesizes phosphatidylglycerophosphate (PGP). Sixth, phosphatidylglycerophosphatase and protein-tyrosine phosphatase dephosphorylates PGP to form phosphatidylglycerol (PG). Last, cardiolipin synthase catalyzes the synthesis of cardiolipin by transferring a phosphatidyl group from a second CDP-diacylglycerol to PG. It requires a divalent metal cation cofactor.

References
PMID 3027100, PMID 3755721, PMID 3015943, PMID 1721057, PMID 16682971, PMID 16141072